blankName (saracardoso/Metabolic_Models): Serotonin and melatonin biosynthesis
Organism: Homo sapiens
13 reactions and 29 genes.

reaction | equation | compartment | EC | gene rule | PMID
MAR04537 | O2 + tetrahydrobiopterin + tryptophan => 4alpha-hydroxytetrahydrobiopterin + 5-hydroxy-L-tryptophan | cytosol | 1.14.16.4 | TPH1 or TPH2 | -
MAR04545 | 5-hydroxy-L-tryptophan + H+ => CO2 + serotonin | cytosol | 4.1.1.28 | DDC | 11513473
MAR04546 | acetyl-CoA + serotonin => CoA + H+ + N-acetyl-serotonin | cytosol | 2.3.1.87 | AANAT | -
MAR04547 | N-acetyl-serotonin + SAM => H+ + melatonin + SAH | cytosol | 2.1.1.4 | ASMT | -
MAR04550 | melatonin + O2 => formyl-N-acetyl-5-methoxykynurenamine | cytosol | 1.13.11.52 | IDO1 or IDO2 | 12044950, 12044950 Closed in the default model.
MAR04552 | hydroxide + melatonin => melatonin radical | cytosol | - | - | 12044950 Closed in the default model.
MAR04558 | H2O + O2 + serotonin => 5-hydroxyindoleacetaldehyde + H+ + H2O2 + NH3 | cytosol | 1.4.3.4 | MAOB or MAOA | -
MAR04559 | 5-hydroxyindoleacetaldehyde + H2O + NAD+ => 5-hydroxyindoleacetate + 2 H+ + NADH | cytosol | 1.2.1.3 | ALDH3A2 or ALDH2 or ALDH1B1 or ALDH9A1 or ALDH7A1 | 8155713, 8605195
MAR04560 | 5-hydroxyindoleacetaldehyde + H2O + O2 => 5-hydroxyindoleacetate + H+ + H2O2 | cytosol | 1.2.3.1 | AOX1 | 11569919, 16143537 Closed in the default model.
MAR04561 | 5-hydroxyindoleacetaldehyde + H+ + NADPH <=> 5-hydroxytryptophol + NADP+ | cytosol | 1.1.1.1 | ADHFE1 or ADH6 or ADH1A or ADH7 or ADH1B or ADH5 or ADH4 or ADH1C | 10336614, 10336614, 10336614
MAR04563 | 5-hydroxytryptophol + SAM => 5-methoxytryptophol + H+ + SAH | cytosol | 2.1.1.6 | COMT or LRRC51 or TOMT | 7743212, 11821057
MAR04548 | 6-hydroxymelatonin + H+ => hydroxide + melatonin | cytosol | 1.14.14.1 | CYP1B1 or CYP1A1 or CYP1A2 | 12044950 Closed in the default model.
MAR04553 | cyclic-3-hydroxymelatonin + H2O => hydroxide + melatonin radical | cytosol | - | - | 12044950 Closed in the default model.